Sulfur metabolism in Firmicutes bacterium CAG:791
Subsystem of 1262993.0 (lanl/friendlyNets), a genome-scale metabolic model of Firmicutes bacterium CAG:791. It holds 3 reactions and 1 gene.
The model file names no subsystems; reactions are grouped by the subsystem or pathway that their identifiers have in BiGG, VMH, KEGG or MetaCyc, so a group may be only a fragment of its pathway.

- 3-phosphoadenylylsulfate + trdrd -> Adenosine 3-5-bisphosphate + H+ + Sulfite + trdox in the cytosol. adenosine 3',5'-bisphosphate,sulfite:oxidized-thioredoxin oxidoreductase (3'-phosphoadenosine-5'-phosphosulfate -forming) (EC 1.8.4.8), encoded by CCX64491.1.
- 2 Cytochrome c3+ + H2S -> H+ + S + 2 Cytochrome c2+ in the cytosol. hydrogen-sulfide:flavocytochrome c oxidoreductase (EC 1.8.2.3), no gene assigned.
- 5 H2O + 8 Cytochrome c3+ + H2S2O3 -> 2 Sulfate + 11 H+ + 8 Cytochrome c2+ in the cytosol. rxn40040_c0, no gene assigned.